blankName (saracardoso/Metabolic_Models): Androgen metabolism
Organism: Homo sapiens
29 reactions and 23 genes.

- H+ + NADPH + O2 + pregnenolone => 17alpha-hydroxypregnenolone + H2O + NADP+ in the endoplasmic reticulum. MAR01945 (EC 1.14.99.9), encoded by CYP17A1. Closed in the default model.
- 17alpha-hydroxypregnenolone + NADPH + O2 => acetate + dehydroepiandrosterone + H2O + NADP+ in the endoplasmic reticulum. MAR01960 (EC 1.14.99.-), encoded by CYP17A1 or BCO2. PMID 7578007, 10049998, 7578007, 10049998. Closed in the default model.
- dehydroepiandrosterone + NAD+ => 5-androstene-3,17-dione + H+ + NADH in the endoplasmic reticulum. MAR01968 (EC 1.1.1.145), encoded by HSD3B1 or HSD3B2.
- 5-androstene-3,17-dione + H+ + NAD+ => 4-androstene-3,17-dione + NADH in the endoplasmic reticulum. MAR01971 (EC 5.3.3.1), encoded by HSD3B1 or HSD3B2. PMID 2243100, 9536209.
- 4-androstene-3,17-dione + H+ + NADPH => NADP+ + testosterone in the endoplasmic reticulum. MAR01974 (EC 1.1.1.62, 1.1.1.64), encoded by HSD17B6 or HSD17B2 or HSD17B1 or HSD17B3 or HSD17B7 or HSD17B12 or AKR1C3 or HSD17B11 or HSD17B8. PMID 10049998.
- H+ + NADPH + testosterone => 5-alpha-dihydrotestosterone + NADP+ in the endoplasmic reticulum. MAR01977 (EC 1.3.1.22), encoded by SRD5A3 or SRD5A1 or SRD5A2. PMID 2339109, 1944596, 9208814, 17986282, 9536209. Closed in the default model.
- 4-androstene-3,17-dione + H+ + NADPH <=> 5alpha-androstane-3,17-dione + NADP+ in the endoplasmic reticulum. MAR02015 (EC 1.3.1.22), encoded by SRD5A3 or SRD5A1 or SRD5A2.
- 5alpha-androstane-3,17-dione + H+ + NADH => androsterone + NAD+ in the endoplasmic reticulum. MAR02017 (EC 1.1.1.209, 1.1.1.213, 1.1.1.50), encoded by AKR1C2 or AKR1C1 or AKR1C3 or AKR1C4. Closed in the default model.
- 5alpha-androstane-3,17-dione + H+ + NADPH => androsterone + NADP+ in the endoplasmic reticulum. MAR02019 (EC 1.1.1.209, 1.1.1.213, 1.1.1.50), encoded by AKR1C2 or AKR1C1 or AKR1C3 or AKR1C4. Closed in the default model.
- androsterone sulfate + H2O <=> androsterone + H+ + sulfate in the cytosol. MAR02020 (EC 3.1.6.2), encoded by STS. PMID 2969800.
- 5-alpha-dihydrotestosterone + H+ + sulfate <=> 5alpha-dihydrotestosterone-sulfate + H2O in the cytosol. MAR02025 (EC 3.1.6.2), encoded by STS. PMID 11886493.
- H+ + NADPH + O2 + pregnenolone => 17alpha-hydroxypregnenolone + H2O + NADP+ in the cytosol. MAR01944 (EC 1.14.99.9), encoded by CYP17A1. PMID 10406467.
- 17alpha-hydroxypregnenolone + 2 H+ + 2 NADPH + O2 => acetaldehyde + dehydroepiandrosterone + 2 H2O + 2 NADP+ in the cytosol. MAR01958 (EC 4.1.2.30), encoded by CYP17A1. PMID 10406467, 9536209. Closed in the default model.
- dehydroepiandrosterone + NAD+ => 5-androstene-3,17-dione + H+ + NADH in the cytosol. MAR01967 (EC 1.1.1.145), encoded by HSD3B1 or HSD3B2.
- 5-androstene-3,17-dione + H+ + NAD+ => 4-androstene-3,17-dione + NADH in the cytosol. MAR01970 (EC 5.3.3.1), encoded by HSD3B1 or HSD3B2. PMID 2243100, 9536209.
- 4-androstene-3,17-dione + H+ + NADPH => NADP+ + testosterone in the cytosol. MAR01973 (EC 1.1.1.62, 1.1.1.64), encoded by HSD17B6 or HSD17B2 or HSD17B1 or HSD17B3 or HSD17B7 or HSD17B12 or AKR1C3 or HSD17B11 or HSD17B8. PMID 2197970, 8547185, 8075637, 9536209, 10049998. Closed in the default model.
- H+ + NADPH + testosterone => 5-alpha-dihydrotestosterone + NADP+ in the cytosol. MAR01976 (EC 1.3.1.22), encoded by SRD5A3 or SRD5A1 or SRD5A2. PMID 2339109, 1944596, 9208814, 17986282, 9536209. Closed in the default model.
- 5-alpha-dihydrotestosterone + H+ + NADPH <=> 5alpha-androstane-3alpha,17beta-diol + NADP+ in the cytosol. MAR01978 (EC 1.1.1.50), encoded by AKR1C4. PMID 11134149, 10487690.
- 4-androstene-3,17-dione + H+ + NADPH <=> 5alpha-androstane-3,17-dione + NADP+ in the cytosol. MAR02014 (EC 1.3.1.3, 1.3.99.6), encoded by AKR1D1.
- 5alpha-androstane-3,17-dione + H+ + NADH => androsterone + NAD+ in the cytosol. MAR02016 (EC 1.1.1.209, 1.1.1.213, 1.1.1.50), encoded by AKR1C2 or AKR1C1 or AKR1C3 or AKR1C4. Closed in the default model.
- 5alpha-androstane-3,17-dione + H+ + NADPH => androsterone + NADP+ in the cytosol. MAR02018 (EC 1.1.1.209, 1.1.1.213, 1.1.1.50), encoded by AKR1C2 or AKR1C1 or AKR1C3 or AKR1C4. Closed in the default model.
- dehydroepiandrosterone + PAPS => dehydroepiandrosterone sulfate + H+ + PAP in the cytosol. MAR01969 (EC 2.8.2.4), encoded by SULT1E1. PMID 7589785, 10049998. Closed in the default model.
- 17alpha-hydroxypregnenolone + NADPH + O2 => acetate + dehydroepiandrosterone + H2O + NADP+ in the cytosol. MAR01959 (EC 1.14.99.-), encoded by CYP17A1 or BCO2. PMID 7578007, 10049998, 7578007, 10049998. Closed in the default model.
- 17alpha-hydroxypregnenolone + PAPS => 17alpha-hydroxypregnenolone sulfate + H+ + PAP in the cytosol. MAR01962 (EC 2.8.2.2), encoded by SULT2B1. PMID 1606923, 10049998.
- 17alpha-hydroxypregnenolone sulfate + H2O => 17alpha-hydroxypregnenolone + H+ + sulfate in the cytosol. MAR01963 (EC 3.1.6.2), encoded by STS. PMID 1606923, 10049998. Closed in the default model.
- 17alpha-hydroxypregnenolone + NAD+ => H+ + NADH + pregn-5-ene-3,20-dione-17-ol in the cytosol. MAR01982 (EC 1.1.1.145), encoded by HSD3B1 or HSD3B2. PMID 2243100, 2770297, 1944309, 12832414. Closed in the default model.
- pregn-5-ene-3,20-dione-17-ol => 17alpha-hydroxyprogesterone in the cytosol. MAR01983 (EC 5.3.3.1), encoded by HSD3B1 or HSD3B2. PMID 2243100. Closed in the default model.
- PAPS + pregnenolone => H+ + PAP + pregnenolone sulfate in the cytosol. MAR01952 (EC 2.8.2.2), encoded by SULT2B1.
- H2O + pregnenolone sulfate => H+ + pregnenolone + sulfate in the cytosol. MAR01953 (EC 3.1.6.2), encoded by STS. PMID 10049998, 1606923. Closed in the default model.

Genes: CYP17A1, SULT2B1, STS, BCO2, HSD3B1, HSD3B2, SULT1E1, HSD17B6, HSD17B2, HSD17B1, HSD17B3, HSD17B7, HSD17B12, AKR1C3, HSD17B11, HSD17B8, SRD5A3, SRD5A1, SRD5A2, AKR1C4, AKR1D1, AKR1C2, AKR1C1